AGORA2 Corynebacteriumruchotii ATCC 33806: Beta-alanine metabolism
Organism: Corynebacteriumruchotii ATCC 33806
3 reactions and 1 gene.
Reactions are grouped by the subsystem they have in other AGORA2 strains.

- 4-Aminobutanal + H2O + NAD+ -> 4-Aminobutanoate + 2 H+ + NADH in the cytoplasm. Aminobutyraldehyde Dehydrogenase (EC 1.2.1.-, 1.2.1.19, 1.2.1.3), encoded by CORMATOL_RS01015.
- 4-Aminobutanal + H2O + NADP+ <-> 4-Aminobutanoate + 2 H+ + NADPH in the cytoplasm. 4-Aminobutyraldehyde:nad[c]+ oxidoreductase (EC 1.2.1.3), encoded by CORMATOL_RS01015.
- beta-Aminopropion aldehyde + H2O + NAD+ -> beta-alanine + 2 H+ + NADH in the cytoplasm. Beta-Aminopropion Aldehyde:NAD+ Oxidoreductase, encoded by CORMATOL_RS01015.